Organism: Homo sapiens
Category: Metabolic

## Summary
A triglyceride (TG, triacylglycerol, TAG, or triacylglyceride) is an ester derived from glycerol and three fatty acids. Triglycerides are the main constituents of body fat in humans and other animals, as well as vegetable fat. They are also present in the blood to enable the bidirectional transference of adipose fat and blood glucose from the liver, and are a major component of human skin oils. (Wikipedia) De novo biosynthesis of triglycerides is also known as the phosphatidic acid pathway, and it is mainly associated with the liver and adipose tissue. All membrane-localized enzymes are coloured dark green in the image. First, dihydroxyacetone phosphate (or glycerone phosphate) from glycolysis is used by the cytosolic enzyme glycerol-3-phosphate dehydrogenase [NAD(+)] to synthesize sn-glycerol 3-phosphate. Second, the mitochondrial outer membrane enzyme glycerol-3-phosphate acyltransferase esterifies an acyl-group to the sn-1 position of sn-glycerol 3-phosphate to form 1-acyl-sn-glycerol 3-phosphate (lysophosphatidic acid or LPA). The next three steps are localized to the endoplasmic reticulum membrane. The enzyme 1-acyl-sn-glycerol-3-phosphate acyltransferase converts LPA into phosphatidic acid (1,2-diacyl-sn-glycerol 3-phosphate) by esterifying an acyl-group to the sn-2 position of the glycerol backbone. Next, magnesium-dependent phosphatidate phosphatase catalyzes the conversion of phosphatidic acid into diacylglycerol. Last, the enzyme diacylglycerol O-acyltransferase synthesizes triacylglycerol from diacylglycerol and a fatty acyl-CoA.

## Reactions and transport
1. NADH + Dihydroxyacetone phosphate + Hydrogen Ion => NAD + Glycerol 3-phosphate; catalyst: Glycerol-3-phosphate dehydrogenase [NAD(+)], cytoplasmic (GPD1)
2. Anteisoheneicosanoyl-CoA + Glycerol 3-phosphate => Coenzyme A + LPA(a-21:0/0:0); catalyst: Glycerol-3-phosphate acyltransferase 1, mitochondrial (GPAM)
3. Isododecanoyl-CoA + LPA(a-21:0/0:0) => Coenzyme A + PA(a-21:0/i-12:0); catalyst: 1-acyl-sn-glycerol-3-phosphate acyltransferase alpha (AGPAT1)
4. Water + PA(a-21:0/i-12:0) => DG(a-21:0/i-12:0/0:0) + Phosphate; catalyst: Phosphatidate phosphatase LPIN1 (LPIN1)
5. DG(a-21:0/i-12:0/0:0) + Docosanoyl-CoA => Coenzyme A + TG(a-21:0/i-12:0/22:0); catalyst: Diacylglycerol O-acyltransferase 1 (DGAT1)

## Linked pathways
Glycolysis via Dihydroxyacetone phosphate

## Proteins
Glycerol-3-phosphate acyltransferase 1, mitochondrial (GPAM, Q9HCL2); Glycerol-3-phosphate dehydrogenase [NAD(+)], cytoplasmic (GPD1, P21695); 1-acyl-sn-glycerol-3-phosphate acyltransferase alpha (AGPAT1, Q99943); Diacylglycerol O-acyltransferase 1 (DGAT1, O75907); Phosphatidate phosphatase LPIN1 (LPIN1, Q14693)

## Metabolites
Anteisoheneicosanoyl-CoA; Coenzyme A; DG(a-21:0/i-12:0/0:0); Dihydroxyacetone phosphate; Docosanoyl-CoA; Glycerol 3-phosphate; Hydrogen Ion; Isododecanoyl-CoA; LPA(a-21:0/0:0); NAD; NADH; PA(a-21:0/i-12:0); Phosphate; TG(a-21:0/i-12:0/22:0); Water

## References
PMID 18238778, PMID 21873652, PMID 16214399, PMID 8944226, PMID 24549054, PMID 7772607, PMID 14702039, PMID 17974005

Pathway: De Novo Triacylglycerol Biosynthesis TG(a-21:0/i-12:0/22:0) (SMP0038398, PW039302)